Path2Models BMID000000140946: Retinol metabolism
Organism: Spirochaeta smaragdinae (strain DSM 11293 / JCM 15392 / SEBR 4228)
3 reactions and 2 genes.
The model assigns no subsystems; reactions are grouped by the KEGG pathway of their KEGG reaction, so a group may be only a fragment of its pathway. Arrows are two-way because the pipeline did not curate directions.

1. retinol:NAD+ oxidoreductase (MNXR4592_i), EC 1.1.1.1, 1.1.1.105
   H(+) + NADH(2-) + retinal ⇌ all-trans-retinol + NAD(+)  (intracellular)
   Genes: Spirs_1442

2. retinol: NADP+ oxidoreductase (MNXR4593_i), EC 1.1.1.-, 1.1.1.105, 1.1.1.300
   H(+) + retinal + NADPH ⇌ all-trans-retinol + NADP(+)  (intracellular)
   Genes: Spirs_1442

3. retinyl-palmitate palmitohydrolase (MNXR6164_i), EC 3.1.1.-, 3.1.1.1, 3.1.1.13, 3.1.1.21, 3.1.1.3, 3.1.1.64
   H2O + all-trans-retinyl palmitate ⇌ H(+) + palmitate + all-trans-retinol  (intracellular)
   Genes: MetaCyc_GI0C_1509_MONOMER

Genes: Spirs_1442, MetaCyc_GI0C_1509_MONOMER